One subsystem of tarmodelcandida_based on seq (hongzhonglu/AlphaGEM), a genome-scale metabolic model of an organism or community that the file does not name: 6 reactions and 1 gene.

1. leukotriene A4 hydrolase, EC 3.3.2.6
   H2O + leukotriene A4 ⇌ (5S,6S)-di-HETE  (cytosol)
   Genes: Q59NB8
   Evidence: PMID 11601994

2. leukotriene A4 hydrolase, EC 3.3.2.6
   H2O + leukotriene A4 ⇌ (5S,6S)-di-HETE  (nucleus)
   Genes: Q59NB8
   Evidence: PMID 11601994

3. leukotriene A4 hydrolase, EC 3.3.2.6
   H2O + leukotriene A4 ⇌ Delta(6)-trans,Delta(8)-cis-leukotriene B4  (cytosol)
   Genes: Q59NB8
   Evidence: PMID 11601994

4. leukotriene A4 hydrolase, EC 3.3.2.6
   H2O + leukotriene A4 ⇌ Delta(6)-trans,Delta(8)-cis-leukotriene B4  (nucleus)
   Genes: Q59NB8
   Evidence: PMID 11601994

5. leukotriene A4 hydrolase, EC 3.3.2.6
   H2O + leukotriene A4 ⇌ leukotriene B4  (cytosol)
   Genes: Q59NB8
   Evidence: PMID 11601994

6. leukotriene A4 hydrolase, EC 3.3.2.6
   H2O + leukotriene A4 ⇌ leukotriene B4  (nucleus)
   Genes: Q59NB8
   Evidence: PMID 11601994

Subsystem: Arachidonic acid metabolism